pyrimidine deoxyribonucleotides de novo biosynthesis I in an organism or community that the file does not name
Subsystem of GCA_006742065.1 (dienerlab/2026_strain_course), a genome-scale metabolic model of an organism or community that the file does not name. It holds 53 reactions and 23 genes.

- H2O + ATP -> Phosphate + H+ + ADP in the cytosol. ATP phosphohydrolase (protein-secreting) (EC 7.1.2.2), encoded by AP019716_1_1082 or AP019716_1_420 or AP019716_1_1766 or AP019716_1_2068 or AP019716_1_2132 or AP019716_1_2152 or AP019716_1_2362 or AP019716_1_2780 or AP019716_1_2975 or AP019716_1_3200 or AP019716_1_736 or AP019717_1_501 or AP019717_1_607 or AP019717_1_76 or AP019717_1_78. KEGG R00086; MetaNetX MNXR96131.
- H2O + NAD -> 2 H+ + AMP + Nicotinamide ribonucleotide in the cytosol. NAD+ phosphohydrolase (EC 3.6.1.23, 3.6.1.9), encoded by AP019716_1_471 or AP019716_1_582. KEGG R00103; MetaNetX MNXR101861.
- ATP + 2'-Deoxy-5-hydroxymethylcytidine-5'-diphosphate <-> ADP + 2'-Deoxy-5-hydroxymethylcytidine-5'-triphosphate in the cytosol. ATP:2'-deoxy-5-hydroxymethylcytidine-5'-diphosphate phosphotransferase (EC 2.7.4.6), encoded by AP019716_1_193. KEGG R00139; MetaNetX MNXR106405.
- ADP + 2'-Deoxy-5-hydroxymethylcytidine-5'-diphosphate <-> H+ + ATP + 5-Hydroxymethyldeoxycytidylate in the cytosol. ATP:5-hydroxymethyldeoxycytidylate phosphotransferase (EC 2.7.4.12, 2.7.4.13, 2.7.4.9), encoded by AP019716_1_131. KEGG R00140; MetaNetX MNXR106406.
- ATP + UDP <-> ADP + UTP in the cytosol. ATP:UDP phosphotransferase (EC 2.7.4.6), encoded by AP019716_1_193. KEGG R00156; MetaNetX MNXR101935.
- H2O + UTP -> Phosphate + H+ + UDP in the cytosol. UTP phosphohydrolase (EC 3.6.1.15), no gene assigned. KEGG R00159; MetaNetX MNXR101933.
- H2O + UTP -> PPi + 2 H+ + UMP in the cytosol. Uridine triphosphate pyrophosphohydrolase (EC 3.6.1.23, 3.6.1.9), encoded by AP019716_1_471 or AP019716_1_582. KEGG R00662; MetaNetX MNXR102055.
- H2O + FAD -> 2 H+ + AMP + FMN in the cytosol. FAD nucleotidohydrolase (EC 3.6.1.23, 3.6.1.9), encoded by AP019716_1_471 or AP019716_1_582. KEGG R00160; MetaNetX MNXR99209.
- 5-10-Methylenetetrahydrofolate + dUMP + FMNH2 <-> H+ + FMN + Tetrahydrofolate + dTMP in the cytosol. TMDSf (EC 2.1.1.45), encoded by AP019716_1_3392.
- H+ + ATP + dTMP <-> ADP + dTDP in the cytosol. ATP:dTMP phosphotransferase (EC 2.7.4.12, 2.7.4.13, 2.7.4.9), encoded by AP019716_1_131. KEGG R02094; MetaNetX MNXR97804.
- ATP + dTDP <-> ADP + TTP in the cytosol. ATP:dTDP phosphotransferase (EC 2.7.4.6), encoded by AP019716_1_193. KEGG R02093; MetaNetX MNXR101937.
- H2O + TTP -> Phosphate + H+ + dTDP in the cytosol. NUCLEOSIDE-TRIPHOSPHATASE-RXN (EC 3.6.1.15), no gene assigned.
- H2O + UDP-glucose -> 2 H+ + UMP + Glucose-1-phosphate in the cytosol. UDP-glucose glucophosphohydrolase (EC 3.6.1.23, 3.6.1.9), encoded by AP019716_1_471 or AP019716_1_582. MetaNetX MNXR105070.
- ATP + GDP <-> ADP + GTP in the cytosol. ATP:GDP phosphotransferase (EC 2.7.4.6), encoded by AP019716_1_193. KEGG R00330; MetaNetX MNXR96119.
- H2O + GTP -> Phosphate + H+ + GDP in the cytosol. GTP phosphohydrolase (vesicle-releasing) (EC 3.6.1.15), no gene assigned. KEGG R00335; MetaNetX MNXR102043.
- H2O + GTP -> PPi + 2 H+ + GMP in the cytosol. GTP diphosphohydrolase (diphosphate-forming) (EC 3.6.1.23, 3.6.1.9), encoded by AP019716_1_471 or AP019716_1_582. KEGG R00426; MetaNetX MNXR102052.
- H2O + 3-phosphoadenylylsulfate -> 2 H+ + Adenosine 3-5-bisphosphate + Sulfate in the cytosol. 3'-phosphoadenylyl-sulfate sulfohydrolase (EC 3.6.1.23, 3.6.1.9), encoded by AP019716_1_471 or AP019716_1_582. KEGG R00507; MetaNetX MNXR102378.
- H2O + TPP -> Phosphate + 2 H+ + Thiamine phosphate in the cytosol. Thiamin diphosphate phosphohydrolase (EC 3.6.1.15), no gene assigned. KEGG R00615; MetaNetX MNXR104756.
- H2O + XTP -> PPi + 2 H+ + XMP in the cytosol. XTP pyrophosphohydrolase (EC 3.6.1.23, 3.6.1.9), encoded by AP019716_1_471 or AP019716_1_582. KEGG R02720; MetaNetX MNXR102051.
- H2O + Deamido-NAD -> 2 H+ + AMP + Nicotinate ribonucleotide in the cytosol. Deamino-NAD+ nucleotidohydrolase (EC 3.6.1.23, 3.6.1.9), encoded by AP019716_1_471 or AP019716_1_582. KEGG R03004; MetaNetX MNXR97624.
- H2O + Dephospho-CoA -> 2 H+ + AMP + Phosphopantetheine in the cytosol. Dephospho-CoA nucleotidohydrolase (EC 3.6.1.23, 3.6.1.9), encoded by AP019716_1_471 or AP019716_1_582. KEGG R03036; MetaNetX MNXR97763.
- H2O + Dinucleotide -> 2 Mononucleotide in the cytosol. Dinucleotide nucleotidohydrolase (EC 3.6.1.23, 3.6.1.9), encoded by AP019716_1_471 or AP019716_1_582. KEGG R00056; MetaNetX MNXR106363.
- ATP + Deoxynucleoside phosphate <-> ADP + Deoxynucleoside diphosphate in the cytosol. ATP:deoxynucleoside-phosphate phosphotransferase (EC 2.7.4.12, 2.7.4.13, 2.7.4.9), encoded by AP019716_1_131 or AP019716_1_1911.
- H2O + XTP -> Phosphate + H+ + XDP in the cytosol. nucleoside-triphosphatase (XTP) (EC 3.6.1.15), no gene assigned. MetaNetX MNXR102041.
- H2O + 6-Thioinosine-5'-triphosphate -> PPi + H+ + 6-Thioinosine 5'-monophosphate in the cytosol. inosine triphosphate pyrophosphatase (EC 3.6.1.23, 3.6.1.9), encoded by AP019716_1_471 or AP019716_1_582. KEGG R08243; MetaNetX MNXR111800.
- ATP + NDP <-> ADP + NTP in the cytosol. ATP:nucleoside-diphosphate phosphotransferase (EC 2.7.4.6), encoded by AP019716_1_193. KEGG R00331; MetaNetX MNXR106478.
- H2O + NTP -> Phosphate + H+ + NDP in the cytosol. NTP phosphohydrolase (EC 3.6.1.15), no gene assigned. KEGG R02319; MetaNetX MNXR107440.
- H2O + CTP -> Phosphate + H+ + CDP in the cytosol. CTP phosphohydrolase (EC 3.6.1.15), no gene assigned. KEGG R00569; MetaNetX MNXR102045.
- ATP + CDP <-> ADP + CTP in the cytosol. ATP:CDP phosphotransferase (EC 2.7.4.6), encoded by AP019716_1_193. KEGG R00570; MetaNetX MNXR101936.
- CDP + trdrd -> H2O + dCDP + trdox in the cytosol. 2'-Deoxycytidine diphosphate:oxidized-thioredoxin 2'-oxidoreductase (EC 1.17.4.1), encoded by AP019716_1_216 and AP019716_1_217. KEGG R02024; MetaNetX MNXR104064.
- ATP + dCDP <-> ADP + dCTP in the cytosol. ATP:dCDP phosphotransferase (EC 2.7.4.6), encoded by AP019716_1_193. KEGG R02326; MetaNetX MNXR101939.
- H2O + dCTP -> Phosphate + H+ + dCDP in the cytosol. nucleoside triphosphate phosphohydrolase (EC 3.6.1.15), no gene assigned. MetaNetX MNXR102046.
- H2O + trdox + 2'-Deoxyribonucleoside diphosphate <-> trdrd + Ribonucleoside diphosphate in the cytosol. 2'-Deoxyribonucleoside diphosphate:oxidized-thioredoxin 2'-oxidoreductase (EC 1.17.4.1), encoded by AP019716_1_216 and AP019716_1_217. KEGG R04294; MetaNetX MNXR108790.
- ADP + trdrd -> H2O + dADP + trdox in the cytosol. 2'-Deoxyadenosine 5'-diphosphate:oxidized-thioredoxin 2'-oxidoreductase (EC 1.17.4.1), encoded by AP019716_1_216 and AP019716_1_217. KEGG R02017; MetaNetX MNXR104060.
- ATP + dADP <-> ADP + dATP in the cytosol. ATP:dADP phosphotransferase (EC 2.7.4.6), encoded by AP019716_1_193. KEGG R01137; MetaNetX MNXR101940.
- H2O + dATP -> Phosphate + H+ + dADP in the cytosol. nucleoside triphosphate phosphohydrolase (EC 3.6.1.15), no gene assigned. MetaNetX MNXR102042.
- GDP + trdrd -> H2O + dGDP + trdox in the cytosol. 2'-Deoxyguanosine 5'-diphosphate:oxidized-thioredoxin 2'-oxidoreductase (EC 1.17.4.1), encoded by AP019716_1_216 and AP019716_1_217. KEGG R02019; MetaNetX MNXR104062.
- ATP + dGDP <-> ADP + dGTP in the cytosol. ATP:dGDP phosphotransferase (EC 2.7.4.6), encoded by AP019716_1_193. KEGG R01857; MetaNetX MNXR96118.
- H2O + dGTP -> PPi + 2 H+ + dGMP in the cytosol. 2'-Deoxyguanosine 5'-triphosphate diphosphohydrolase (EC 3.6.1.23, 3.6.1.9), encoded by AP019716_1_471 or AP019716_1_582. KEGG R01855; MetaNetX MNXR102049.
- H+ + ATP + dGMP <-> ADP + dGDP in the cytosol. ATP:(d)GMP phosphotransferase (EC 2.7.4.12, 2.7.4.13, 2.7.4.9), encoded by AP019716_1_131. KEGG R02090; MetaNetX MNXR97320.
- H2O + dGTP -> Phosphate + H+ + dGDP in the cytosol. nucleoside triphosphate phosphohydrolase (EC 3.6.1.15), no gene assigned. MetaNetX MNXR102044.
- UDP + trdrd -> H2O + dUDP + trdox in the cytosol. 2'-Deoxyuridine 5'-diphosphate:oxidized-thioredoxin 2'-oxidoreductase (EC 1.17.4.1), encoded by AP019716_1_216 and AP019716_1_217. KEGG R02018; MetaNetX MNXR104066.
- H+ + ATP + dUMP <-> ADP + dUDP in the cytosol. ATP:dUMP phosphotransferase (EC 2.7.4.12, 2.7.4.13, 2.7.4.9), encoded by AP019716_1_131. KEGG R02098; MetaNetX MNXR105160.
- ATP + dUDP <-> ADP + dUTP in the cytosol. ATP:dUDP phosphotransferase (EC 2.7.4.6), encoded by AP019716_1_193. KEGG R02331; MetaNetX MNXR101938.
- H2O + dUTP -> PPi + 2 H+ + dUMP in the cytosol. dUTP nucleotidohydrolase (EC 3.6.1.23, 3.6.1.9), encoded by AP019716_1_471 or AP019716_1_582. KEGG R02100; MetaNetX MNXR97822.
- 5-10-Methylenetetrahydrofolate + dUMP -> Dihydrofolate + dTMP in the cytosol. 5,10-Methylenetetrahydrofolate:dUMP C-methyltransferase (EC 2.1.1.45), encoded by AP019716_1_3392. KEGG R02101; MetaNetX MNXR104889.
- H2O + dUTP -> Phosphate + H+ + dUDP in the cytosol. dUTP nucleotidohydrolase (EC 3.6.1.15), no gene assigned. KEGG R02330; MetaNetX MNXR102047.
- H2O + ITP -> Phosphate + H+ + IDP in the cytosol. ITP phosphohydrolase (EC 3.6.1.15), no gene assigned. KEGG R00719; MetaNetX MNXR100892.
- ATP + IDP <-> ADP + ITP in the cytosol. ATP:IDP phosphotransferase (EC 2.7.4.6), encoded by AP019716_1_193. KEGG R00722; MetaNetX MNXR101941.
- H2O + ITP -> PPi + 2 H+ + IMP in the cytosol. Inosine 5'-triphosphate pyrophosphohydrolase (EC 3.6.1.23, 3.6.1.9), encoded by AP019716_1_471 or AP019716_1_582. KEGG R00720; MetaNetX MNXR102056.
- ATP + dIDP <-> ADP + dITP in the cytosol. ATP:dIDP phosphotransferase (EC 2.7.4.6), encoded by AP019716_1_193. KEGG R03530; MetaNetX MNXR101934.
- H2O + dITP -> PPi + 2 H+ + dIMP in the cytosol. 2'-Deoxyinosine-5'-triphosphate pyrophosphohydrolase (EC 3.6.1.23, 3.6.1.9), encoded by AP019716_1_471 or AP019716_1_582. KEGG R03531; MetaNetX MNXR102050.
- H2O + dITP -> Phosphate + H+ + dIDP in the cytosol. nucleoside-triphosphatase (dITP) (EC 3.6.1.15), no gene assigned.

Genes: AP019716_1_1082, AP019716_1_420, AP019716_1_1766, AP019716_1_2068, AP019716_1_2132, AP019716_1_2152, AP019716_1_2362, AP019716_1_2780, AP019716_1_2975, AP019716_1_3200, AP019716_1_736, AP019717_1_501, AP019717_1_607, AP019717_1_76, AP019717_1_78, AP019716_1_471, AP019716_1_582, AP019716_1_193, AP019716_1_131, AP019716_1_3392, AP019716_1_216, AP019716_1_217, AP019716_1_1911